Lachnobacterium_bovis_C6A12_[LacbovC6A12_FD]-draft (thh32/MiMiC2): UDP-N-acetylmuramoyl-pentapeptide biosynthesis III (meso-diaminopimelate containing)
Organism: Lachnobacterium bovis C6A12
6 reactions and 5 genes.

reaction | equation | compartment | EC | gene rule | PMID
rxn00461_c0: Phosphoenolpyruvate:UDP-N-acetyl-D-glucosamine 1-carboxyvinyl-transferase | Phosphoenolpyruvate + UDP-N-acetylglucosamine => Phosphate + UDP-N-acetylglucosamine enolpyruvate | cytosol | 2.5.1.7 | scaffold00001_312368_311121 | -
rxn02284_c0: UDP-N-acetylmuramate:NADP+ oxidoreductase | H+ + NADH + UDP-N-acetylglucosamine enolpyruvate => NAD + UDP-MurNAc | cytosol | 1.3.1.98, 1.1.1.158 | scaffold00003_123552_124403 | -
rxn02286_c0: UDP-N-acetylmuramate:L-alanine ligase (ADP-forming) | ATP + L-Alanine + UDP-MurNAc => Phosphate + H+ + ADP + UDP-N-acetylmuramoyl-L-alanine | cytosol | 6.3.2.8 | scaffold00001_321522_322856 | -
rxn02285_c0: UDP-N-acetylmuramate:NADP+ oxidoreductase | H+ + NADPH + UDP-N-acetylglucosamine enolpyruvate => NADP + UDP-MurNAc | cytosol | 1.3.1.98, 1.1.1.158 | scaffold00003_123552_124403 | -
rxn00851_c0: D-AlanineD-Alanine ligase (ADP-forming) | ATP + 2 D-Alanine => Phosphate + H+ + ADP + Ala-Ala | cytosol | 6.3.2.4 | scaffold00001_346020_344980 | -
rxn02011_c0: UDP-N-acetylmuramoyl-L-alanyl-D-glutamate:(L)-meso-2,6-diaminoheptanedioate gamma-ligase (ADP-forming) | ATP + meso-2,6-Diaminopimelate + UDP-N-acetylmuramoyl-L-alanyl-D-glutamate => Phosphate + H+ + ADP + UDP-N-acetylmuramoyl-L-alanyl-D-gamma-glutamyl-meso-2-6-diaminopimelate | cytosol | 6.3.2.13 | scaffold00006_82929_84395 | -